# Nitrogen cycle - Streptomyces chromofuscus
KEGG pathway schf01310
Organism: Streptomyces chromofuscus (Prokaryotes > Bacteria > Actinomycetota > Streptomyces)
Derived from the reference map by orthology, which does not show that the pathway is active here.
Only part of this genome's gene assignments is listed here.
Class: Pathway map

Reactions:
Nitrite => Ammonia. Ammonia + 3 NAD+ + 2 H2O <=> Nitrite + 3 NADH + 3 H+ (R00787, EC 1.7.1.15). Catalysed by nitrite reductase (NADH) large subunit: nirB (IPT68_11935); nitrite reductase (NADH) small subunit: nirD (IPT68_11940).
